AGORA2 Salmonella enterica subsp enterica serovar Heidelberg str 41579: N-glycan degradation
Organism: Salmonella enterica subsp enterica serovar Heidelberg str 41579
7 reactions and 8 genes.

- alpha-L-Fucoside + Water ⇌ L-fucose + alcohol in the cytosol. alpha-L-fucoside fucohydrolase, encoded by WP_000024778.1.
- CMP-N-acetyl-beta-neuraminate(2-) + alpha-N-acetylneuraminosyl-(2->3)-beta-D-galactosyl-(1->4)-beta-D-glucosylceramide(1-) ⇌ CMP + GD3 + proton in the cytosol. CMP-N-acetylneuraminate:alpha-N-acetylneuraminyl-2,3-beta-D-galactoside alpha-2,8-N-acetylneuraminyltransferase, encoded by WP_000348076.1 or SEEH1579_RS26245.
- alpha-N-Acetylneuraminyl-2,3-beta-D-galactosyl-R + CMP-N-acetyl-beta-neuraminate(2-) ⇌ alpha-N-Acetylneuraminyl-2,8-alpha-N-acetylneuraminyl-2,3-beta-D- galactosyl-R + CMP + proton in the cytosol. CMP-N-acetylneuraminate:alpha-N-acetylneuraminyl-2,3-beta-D-galactoside alpha-2,8-N-acetylneuraminyltransferase, encoded by WP_000348076.1 or SEEH1579_RS26245.
- N-acetylneuraminate + GT1b ⇌ GQ1 + Water in the cytosol. Acylneuraminyl hydrolase, encoded by SEEH1579_RS32010 or WP_000871543.1.
- N-acetylneuraminate + D-galactosyl-N-acylsphingosine + proton ⇌ N-Acetylneuraminyl-Galactosylceramide + Water in the cytosol. Acylneuraminyl hydrolase, encoded by WP_000871543.1 or SEEH1579_RS32010.
- Dolichyl phosphate D-mannose, human liver homolog + 10 Water ⇌ dolichyl phosphate(2-) + 10 proton + 10 D-Mannose in the cytosol. Dolichyl-beta-D-mannosyl-phosphate dolichylphosphohydrolase, encoded by WP_000595626.1.
- D-Galactosyl-1,4-beta-D-glucosyl-R + UDP-D-galactose(2-) ⇌ D-Galactosyl-1,3-beta-D-galactosyl-1,4-beta-D-glucosyl-R + proton + UDP in the cytosol. UDP-alpha-D-galactose:D-galactosyl-(1->4)-beta-D-glucosyl-R 3-beta-galactosyltransferase, encoded by SEEH1579_RS46250 or WP_000741216.1.

Genes: WP_000024778.1, WP_000348076.1, SEEH1579_RS26245, SEEH1579_RS32010, WP_000871543.1, WP_000595626.1, SEEH1579_RS46250, WP_000741216.1